Path2Models BMID000000142460: One carbon pool by folate
Organism: Mycobacterium canettii CIPT 140060008
22 reactions and 15 genes.
The model assigns no subsystems; reactions are grouped by the KEGG pathway of their KEGG reaction, so a group may be only a fragment of its pathway. Arrows are two-way because the pipeline did not curate directions.

reaction | equation | compartment | EC | gene rule | PMID
MNXR16754_i: 5,10-methylenetetrahydrofolate,NADPH:dUMP C-methyltransferase | H(+) + (6R)-5,10-methylenetetrahydrofolate + dUMP + NADPH ⇌ dTMP + NADP(+) + (6S)-5,6,7,8-tetrahydrofolate | intracellular | 2.1.1.148 | BN44_60214 | -
MNXR5095_i: 5,10-Methylenetetrahydrofolate:dUMP C-methyltransferase | (6R)-5,10-methylenetetrahydrofolate + dUMP ⇌ dTMP + dihydrofolate(2-) | intracellular | 2.1.1.45 | BN44_60224 | -
MNXR14705_i: 5,6,7,8-tetrahydrofolate:NAD+ oxidoreductase | H(+) + NADH(2-) + dihydrofolate(2-) ⇌ (6S)-5,6,7,8-tetrahydrofolate + NAD(+) | intracellular | 1.5.1.3 | BN44_60223 | -
MNXR14999_i: dihydrofolate:NAD+ oxidoreductase | H(+) + NADH(2-) + folate ⇌ dihydrofolate(2-) + NAD(+) | intracellular | 1.5.1.3 | BN44_60223 | -
MNXR1561_i: 5,6,7,8-tetrahydrofolate:NADP+ oxidoreductase | H(+) + dihydrofolate(2-) + NADPH ⇌ NADP(+) + (6S)-5,6,7,8-tetrahydrofolate | intracellular | 1.5.1.3 | BN44_60223 | -
MNXR2269_i: dihydrofolate:NADP+ oxidoreductase | H(+) + NADPH + folate ⇌ dihydrofolate(2-) + NADP(+) | intracellular | 1.5.1.3 | BN44_60223 | -
MNXR3642_i: 5,10-methylenetetrahydrofolate:NADP+ oxidoreductase | (6R)-5,10-methylenetetrahydrofolate + NADP(+) ⇌ (6R)-5,10-methenyltetrahydrofolate + NADPH | intracellular | 1.5.1.5 | BN44_80015 | -
MNXR15637_i: R04326 | H2O + N(1)-(5-phospho-D-ribosyl)glycinamide(1-) + (6R)-5,10-methenyltetrahydrofolate ⇌ 2 H(+) + N(2)-formyl-N(1)-(5-phospho-D-ribosyl)glycinamide(2-) + (6S)-5,6,7,8-tetrahydrofolate | intracellular | 2.1.2.2 | BN44_10431 or BN44_11057 | -
MNXR2551_i: 10-Formyltetrahydrofolate:5'-phosphoribosylglycinamide formyltransferase | H(+) + N(2)-formyl-N(1)-(5-phospho-D-ribosyl)glycinamide(2-) + (6S)-5,6,7,8-tetrahydrofolate ⇌ 10-formyltetrahydrofolate(2-) + N(1)-(5-phospho-D-ribosyl)glycinamide(1-) | intracellular | 2.1.2.2 | BN44_10431 or BN44_11057 or BN44_11058 | -
MNXR588_i: 10-Formyltetrahydrofolate:5'-phosphoribosyl-5-amino-4-imidazolecarboxamide formyltransferase | 10-formyltetrahydrofolate(2-) + 5-amino-1-(5-phospho-D-ribosyl)imidazole-4-carboxamide(2-) ⇌ 5-formamido-1-(5-phospho-D-ribosyl)imidazole-4-carboxamide(2-) + (6S)-5,6,7,8-tetrahydrofolate | intracellular | 2.1.2.3 | BN44_11058 or BN44_10431 or BN44_11057 | -
MNXR2619_i: 5,10-Methylenetetrahydrofolate:glycine hydroxymethyltransferase | (6R)-5,10-methylenetetrahydrofolate + H2O + glycine ⇌ L-serine + (6S)-5,6,7,8-tetrahydrofolate | intracellular | 2.1.2.1 | BN44_10087 or BN44_11217 or BN44_50148 | -
MNXR55550_i: S-aminomethyldihydrolipoylprotein:(6S)-tetrahydrofolate aminomethyltransferase (ammonia-forming) | NH4(+) + dihydrolipoylprotein + (6R)-5,10-methylenetetrahydrofolate ⇌ (6S)-5,6,7,8-tetrahydrofolate + S(8)-aminomethyldihydrolipoylprotein | intracellular | 2.1.2.10 | BN44_50148 or BN44_10087 or BN44_11217 | -
MNXR3495_i: 5-Methyltetrahydrofolate:L-homocysteine S-methyltransferase | L-methionine zwitterion + (6S)-5,6,7,8-tetrahydrofolate ⇌ homocysteine zwitterion + 5-methyltetrahydrofolate(2-) | intracellular | 2.1.1.13, 2.1.1.14 | BN44_50051 or BN44_11261 or BN44_50442 | -
MNXR2317_i: 10-Formyltetrahydrofolate amidohydrolase | H2O + 10-formyltetrahydrofolate(2-) ⇌ H(+) + formate + (6S)-5,6,7,8-tetrahydrofolate | intracellular | 3.5.1.10 | BN44_60444 | -
MNXR2319_i: Formate:tetrahydrofolate ligase (ADP-forming) | ATP + formate + (6S)-5,6,7,8-tetrahydrofolate ⇌ 10-formyltetrahydrofolate(2-) + ADP + phosphate | intracellular | 3.5.4.9, 6.3.4.3 | BN44_10431 or BN44_11057 or BN44_11058 | -
MNXR3641_i: 5,10-Methenyltetrahydrofolate 5-hydrolase (decyclizing) | H2O + (6R)-5,10-methenyltetrahydrofolate ⇌ H(+) + 10-formyltetrahydrofolate(2-) | intracellular | 3.5.4.9, 6.3.4.3 | BN44_80015 | -
MNXR55425_i: 10-Formyltetrahydrofolate:L-methionyl-tRNA N-formyltransferase | (6S)-5,6,7,8-tetrahydrofolate + N-formylmethionyl-tRNA(fMet) ⇌ 10-formyltetrahydrofolate(2-) + Met-tRNA(Met) | intracellular | 2.1.2.9 | BN44_11582 | -
MNXR14706_i: 5,6,7,8-tetrahydrofolate:NAD+ oxidoreductase | 2 H(+) + 2 NADH(2-) + folate ⇌ (6S)-5,6,7,8-tetrahydrofolate + 2 NAD(+) | intracellular | 1.5.1.3 | BN44_60223 | -
MNXR3643_i: 5,10-methylenetetrahydrofolate:NAD+ oxidoreductase | (6R)-5,10-methylenetetrahydrofolate + NAD(+) ⇌ NADH(2-) + (6R)-5,10-methenyltetrahydrofolate | intracellular | 1.5.1.15, 1.5.1.5 | BN44_80015 | -
MNXR55428_i: S-Aminomethyldihydrolipoylprotein:(6S)-tetrahydrofolate aminomethyltransferase (ammonia-forming) | H2O + (6R)-5,10-methenyltetrahydrofolate ⇌ H(+) + 5-Formyltetrahydrofolate | intracellular | 2.1.2.10 | BN44_50148 | -
MNXR14707_i: 5,6,7,8-tetrahydrofolate:NADP+ oxidoreductase | 2 H(+) + 2 NADPH + folate ⇌ 2 NADP(+) + (6S)-5,6,7,8-tetrahydrofolate | intracellular | 1.5.1.3 | BN44_60223 | -
MNXR14750_i: 5,10-Methylenetetrahydrofolate:D-alanine 2-hydroxymethyltransferase | D-alanine zwitterion + (6R)-5,10-methylenetetrahydrofolate + H2O ⇌ 2-methylserine zwitterion + (6S)-5,6,7,8-tetrahydrofolate | intracellular | 2.1.2.7 | BN44_10087 or BN44_11217 or BN44_50148 | -

Genes: BN44_10431, BN44_11057, BN44_11058, BN44_60214, BN44_60224, BN44_10087, BN44_11217, BN44_50148, BN44_50051, BN44_11261, BN44_50442, BN44_60444, BN44_60223, BN44_80015, BN44_11582